iCHO_K1_published (KontoravdiLab/Bilevel-strain-design): TRANSPORT, ENDOPLASMIC RETICULAR
Organism: an organism or community that the file does not name
121 reactions and 6 genes.

- D-Glucose 6-phosphate [cytosol] ⇌ D-Glucose 6-phosphate [endoplasmic reticulum]. glucose 6-phosphate endoplasmic reticular transport via diffusion, no gene assigned.
- D-Glucose 6-phosphate [cytosol] + phosphate [endoplasmic reticulum] ⇌ D-Glucose 6-phosphate [endoplasmic reticulum] + phosphate [cytosol]. glucose 6-phosphate, inorganic phosphate antiport, endoplasmic reticular transport, encoded by 100765147 or 100758396 or 100755431.
- N-acylsphingosine [cytosol] ⇌ N-acylsphingosine [endoplasmic reticulum]. ceramide transport protein, encoded by 100689038.
- D-glucosyl-N-acylsphingosine [cytosol] ⇌ D-glucosyl-N-acylsphingosine [endoplasmic reticulum]. ceramide transport protein, encoded by 100689038.
- Acetyl-CoA [cytosol] ⇌ Acetyl-CoA [endoplasmic reticulum]. acetyl-coa transport, encoded by 100756415.
- 11-deoxycortisol [cytosol] ⇌ 11-deoxycortisol [endoplasmic reticulum]. 11-deoxycortisol intracellular transport, no gene assigned.
- 11-deoxycorticosterone [cytosol] ⇌ 11-deoxycorticosterone [endoplasmic reticulum]. 11-deoxycorticosterone intracellular transport, no gene assigned.
- 5alpha-Dihydrotestosterone glucuronide [cytosol] ⇌ 5alpha-Dihydrotestosterone glucuronide [endoplasmic reticulum]. glucuronidated compound transport, no gene assigned.
- 17beta-hydroxy-5alpha-androstan-3-one [endoplasmic reticulum] ⇌ 17beta-hydroxy-5alpha-androstan-3-one [cytosol]. 5 alpha dihydrotesterone intracellular transport, no gene assigned.
- 6 beta hydroxy testosterone [cytosol] ⇌ 6 beta hydroxy testosterone [endoplasmic reticulum]. hydroxylated testosterone transport, no gene assigned.
- cholesta-5,7-dien-3beta-ol [endoplasmic reticulum] ⇌ cholesta-5,7-dien-3beta-ol [cytosol]. cholesterol precursor intracellular transport, no gene assigned.
- S-Adenosyl-L-homocysteine [cytosol] ⇌ S-Adenosyl-L-homocysteine [endoplasmic reticulum]. S-Adenosyl-L-homocysteine intracellular diffusion, no gene assigned.
- S-Adenosyl-L-methionine [cytosol] ⇌ S-Adenosyl-L-methionine [endoplasmic reticulum]. S-Adenosyl-L-methionine intracellular diffusion, no gene assigned.
- androsterone 3-glucosiduronic acid [cytosol] ⇌ androsterone 3-glucosiduronic acid [endoplasmic reticulum]. glucuronidated compound transport (ER), no gene assigned.
- androsterone [endoplasmic reticulum] ⇌ androsterone [cytosol]. androsterone intracellular transport, no gene assigned.
- arachidonate [cytosol] ⇌ arachidonate [endoplasmic reticulum]. intracellular transport, no gene assigned.
- arachidonate [cytosol] + L-Carnitine [endoplasmic reticulum] ⇌ arachidonate [endoplasmic reticulum] + L-Carnitine [cytosol]. Utilized transport, no gene assigned.
- L-Carnitine [cytosol] + Hexadecenoyl carnitine [endoplasmic reticulum] ⇌ L-Carnitine [endoplasmic reticulum] + Hexadecenoyl carnitine [cytosol]. Facilitated diffusion, no gene assigned.
- L-Carnitine [cytosol] + Linoleyl carnitine; (9Z,12Z)-9,12-Octadecadienoyl carnitin [endoplasmic reticulum] ⇌ L-Carnitine [endoplasmic reticulum] + Linoleyl carnitine; (9Z,12Z)-9,12-Octadecadienoyl carnitin [cytosol]. Facilitated diffusion, no gene assigned.
- L-Carnitine [cytosol] ⇌ L-Carnitine [endoplasmic reticulum]. Active transport, no gene assigned.
- O-acetylcarnitine [endoplasmic reticulum] + L-Carnitine [cytosol] ⇌ O-acetylcarnitine [cytosol] + L-Carnitine [endoplasmic reticulum]. Mitochondrial Carrier (MC) TCDB:2.A.29.8.3, no gene assigned.
- L-Carnitine [cytosol] + L-palmitoylcarnitine [endoplasmic reticulum] ⇌ L-Carnitine [endoplasmic reticulum] + L-palmitoylcarnitine [cytosol]. Facilitated diffusion, no gene assigned.
- Malonyl-Carnitin [endoplasmic reticulum] + L-Carnitine [cytosol] ⇌ Malonyl-Carnitin [cytosol] + L-Carnitine [endoplasmic reticulum]. Facilitated diffusion, no gene assigned.
- L-Carnitine [endoplasmic reticulum] + Hexadecanoate (n-C16:0) [cytosol] ⇌ L-Carnitine [cytosol] + Hexadecanoate (n-C16:0) [endoplasmic reticulum]. Utilized transport, no gene assigned.
- L-Carnitine [cytosol] + all-cis-icosa-8,11,14-trienoate [endoplasmic reticulum] → L-Carnitine [endoplasmic reticulum] + all-cis-icosa-8,11,14-trienoate [cytosol]. Utilized transport, no gene assigned.
- L-Carnitine [endoplasmic reticulum] + octadecenoate (n-C18:1); cis-9-Octadecenoate [cytosol] ⇌ L-Carnitine [cytosol] + octadecenoate (n-C18:1); cis-9-Octadecenoate [endoplasmic reticulum]. Utilized transport, no gene assigned.
- L-Carnitine [endoplasmic reticulum] + stearidonic acid C18:4, n-3 [cytosol] ⇌ L-Carnitine [cytosol] + stearidonic acid C18:4, n-3 [endoplasmic reticulum]. Utilized transport, no gene assigned.
- L-Carnitine [endoplasmic reticulum] + linoleate [cytosol] ⇌ L-Carnitine [cytosol] + linoleate [endoplasmic reticulum]. Utilized transport, no gene assigned.
- L-Carnitine [cytosol] + gamma-linolenate [endoplasmic reticulum] → L-Carnitine [endoplasmic reticulum] + gamma-linolenate [cytosol]. Utilized transport, no gene assigned.
- L-Carnitine [endoplasmic reticulum] + Hexadecenoate (n-C16:1) [cytosol] ⇌ L-Carnitine [cytosol] + Hexadecenoate (n-C16:1) [endoplasmic reticulum]. Utilized transport, no gene assigned.
- L-Carnitine [cytosol] + alpha-linolenate [endoplasmic reticulum] → L-Carnitine [endoplasmic reticulum] + alpha-linolenate [cytosol]. Utilized transport, no gene assigned.
- Hexadecanoate (n-C16:0) [endoplasmic reticulum] ⇌ Hexadecanoate (n-C16:0) [cytosol]. palmitate ER export, no gene assigned.
- protein-linked asparagine residue (N-glycosylation site) [endoplasmic reticulum] ⇌ protein-linked asparagine residue (N-glycosylation site) [lysosome]. Asn-X-Ser/Thr transport (from ER to lysosome), no gene assigned.
- AMP(2-) [endoplasmic reticulum] + ATP(4-) [cytosol] ⇌ AMP(2-) [cytosol] + ATP(4-) [endoplasmic reticulum]. AMP/ATP transporter, endoplasmic reticulum, no gene assigned.
- ADP(3-) [endoplasmic reticulum] + ATP(4-) [cytosol] ⇌ ADP(3-) [cytosol] + ATP(4-) [endoplasmic reticulum]. ADP/ATP transporter, endoplasmic reticulum (EC 2.7.4.6), no gene assigned.
- ATP(4-) [endoplasmic reticulum] + H2O [endoplasmic reticulum] + 7alpha-hydroxycholest-4-en-3-one [endoplasmic reticulum] → ADP(3-) [endoplasmic reticulum] + H+ [endoplasmic reticulum] + phosphate [endoplasmic reticulum] + 7alpha-hydroxycholest-4-en-3-one [cytosol]. Active transport, no gene assigned.
- 7alpha-hydroxycholest-4-en-3-one [cytosol] ⇌ 7alpha-hydroxycholest-4-en-3-one [endoplasmic reticulum]. lipid, flip-flop intracellular transport, no gene assigned.
- bis(beta-glucosyluronate)bilirubin [cytosol] ⇌ bis(beta-glucosyluronate)bilirubin [endoplasmic reticulum]. glucuronidated compound transport, no gene assigned.
- bilirubin(2-) [cytosol] ⇌ bilirubin(2-) [endoplasmic reticulum]. lipid, flip-flop intracellular transport, no gene assigned.
- bilirubin(2-) [cytosol] + Sodium (1+) [cytosol] ⇌ bilirubin(2-) [endoplasmic reticulum] + Sodium (1+) [endoplasmic reticulum]. Resistance-Nodulation-Cell Division (RND) TCDB:2.A.65.1.1, no gene assigned.
- Sodium (1+) [cytosol] + phosphate [cytosol] ⇌ Sodium (1+) [endoplasmic reticulum] + phosphate [endoplasmic reticulum]. Utilized transport, no gene assigned.
- Choline [endoplasmic reticulum] ⇌ Choline [cytosol]. choline intracellular transport, no gene assigned.
- cholesterol [endoplasmic reticulum] ⇌ cholesterol [cytosol]. transport of cholesterol into the cytosol, no gene assigned.
- CO2 [cytosol] ⇌ CO2 [endoplasmic reticulum]. CO2 endoplasmic reticular transport via diffusion, no gene assigned.
- CoA [cytosol] ⇌ CoA [endoplasmic reticulum]. COA transporter, endoplasmic reticulum, no gene assigned.
- diglyceride [endoplasmic reticulum] → diglyceride [cytosol]. diacylglycerol ER export, no gene assigned.
- 3beta-hydroxyandrost-5-en-17-one [endoplasmic reticulum] ⇌ 3beta-hydroxyandrost-5-en-17-one [cytosol]. Dehydroepiandrosterone transport, no gene assigned.
- hydroxylated ebastine [endoplasmic reticulum] ⇌ hydroxylated ebastine [cytosol]. xenobiotic transport, no gene assigned.
- Ebastine c [endoplasmic reticulum] ⇌ Ebastine c [cytosol]. xenobiotic transport, no gene assigned.
- 17beta-estradiol 3-glucosiduronic acid [cytosol] ⇌ 17beta-estradiol 3-glucosiduronic acid [endoplasmic reticulum]. glucuronidated compound transport, no gene assigned.
- Estradiol c [endoplasmic reticulum] ⇌ Estradiol c [cytosol]. estradiol intracellular transport, no gene assigned.
- estrone 3-glucosiduronic acid [cytosol] ⇌ estrone 3-glucosiduronic acid [endoplasmic reticulum]. glucuronidated compound transport, no gene assigned.
- Estrone cytosol [endoplasmic reticulum] ⇌ Estrone cytosol [cytosol]. estrone intracellular transport, no gene assigned.
- FADH2 [cytosol] → FADH2 [endoplasmic reticulum]. FADH2 transporter, endoplasmic reticulum, no gene assigned.
- FAD [endoplasmic reticulum] → FAD [cytosol]. FAD transporter, endoplasmic reticulum, no gene assigned.
- Formate [cytosol] ⇌ Formate [endoplasmic reticulum]. FOR transporter, endoplasmic reticulum, no gene assigned.
- Farnesyl diphosphate [cytosol] ⇌ Farnesyl diphosphate [endoplasmic reticulum]. transport of Farnesyl diphosphate into the endoplasmic reticulum, no gene assigned.
- glucosaminyl-acylphosphatidylinositol [cytosol] → glucosaminyl-acylphosphatidylinositol [endoplasmic reticulum]. glucosaminyl-acylphosphatidylinositol ER flippase, no gene assigned.
- D-glucurono-6,3-lactone [cytosol] ⇌ D-glucurono-6,3-lactone [endoplasmic reticulum]. D-glucurono-6,3-lactone transport, endoplasmic reticulum, no gene assigned.
- D-glucose [cytosol] ⇌ D-glucose [endoplasmic reticulum]. glucose transport, endoplasmic reticulum, no gene assigned.
- D-glucuronate [cytosol] → D-glucuronate [endoplasmic reticulum]. glucuronate endoplasmic reticular transport, no gene assigned.
- L-glutamate(1-) [cytosol] ⇌ L-glutamate(1-) [endoplasmic reticulum]. intracellular transport, no gene assigned.
- Reduced glutathione [cytosol] ⇌ Reduced glutathione [endoplasmic reticulum]. glutathione transport via diffusion, no gene assigned.
- L-gulono-1,4-lactone [cytosol] → L-gulono-1,4-lactone [endoplasmic reticulum]. gulonolactone endoplasmic reticular transport, no gene assigned.
- L-gulonate [endoplasmic reticulum] → L-gulonate [cytosol]. L-gulonate endoplasmic reticular export, no gene assigned.
- 4,17 dihydroxy estradiol [cytosol] ⇌ 4,17 dihydroxy estradiol [endoplasmic reticulum]. hydroxylated estrogen derivative transport, no gene assigned.
- H+ [cytosol] ⇌ H+ [endoplasmic reticulum]. H transporter, endoplasmic reticulum, no gene assigned.
- leukotriene A4(1-) [cytosol] ⇌ leukotriene A4(1-) [endoplasmic reticulum]. leukotriene intracellular transport, no gene assigned.
- leukotriene D4(1-) [cytosol] ⇌ leukotriene D4(1-) [endoplasmic reticulum]. leukotriene intracellular transport, no gene assigned.
- D-Mannose [endoplasmic reticulum] → D-Mannose [cytosol]. mannose efflux from endoplasmic reticulum, no gene assigned.
- NADH(2-) [cytosol] → NADH(2-) [endoplasmic reticulum]. NADH transporter, endoplasmic reticulum, no gene assigned.
- NADPH(-4) [cytosol] → NADPH(-4) [endoplasmic reticulum]. NADPH transporter, endoplasmic reticulum, no gene assigned.
- NADP(-3) [endoplasmic reticulum] → NADP(-3) [cytosol]. NADP transporter, endoplasmic reticulum, no gene assigned.
- NAD(1-) [endoplasmic reticulum] → NAD(1-) [cytosol]. NAD transporter, endoplasmic reticulum, no gene assigned.
- O2 [cytosol] ⇌ O2 [endoplasmic reticulum]. O2 transport, endoplasmic reticulum, no gene assigned.
- phosphatidate(2-) [cytosol] ⇌ phosphatidate(2-) [endoplasmic reticulum]. phosphatidate scramblase, no gene assigned.
- Phosphatidylcholine [cytosol] ⇌ Phosphatidylcholine [endoplasmic reticulum]. phosphatidylcholine scramblase, no gene assigned.
- phosphatidylethanolamine [cytosol] ⇌ phosphatidylethanolamine [endoplasmic reticulum]. phosphatidylethanolamine scramblase, no gene assigned.
- phosphate [endoplasmic reticulum] ⇌ phosphate [cytosol]. phosphate transport, endoplasmic reticulum, no gene assigned.
- Diphosphate(3-) [cytosol] ⇌ Diphosphate(3-) [endoplasmic reticulum]. Diphosphate transporter, endoplasmic reticulum, no gene assigned.
- phosphate [endoplasmic reticulum] + Diphosphate(3-) [cytosol] ⇌ phosphate [cytosol] + Diphosphate(3-) [endoplasmic reticulum]. Utilized transport, no gene assigned.
- pregnenolone [cytosol] ⇌ pregnenolone [endoplasmic reticulum]. pregnenolone intracellular transport, no gene assigned.
- prostaglandin I2(1-) [cytosol] ⇌ prostaglandin I2(1-) [endoplasmic reticulum]. Prostaglandin I2 transport (ER), no gene assigned.
- alpha-D-Ribose 5-phosphate [cytosol] ⇌ alpha-D-Ribose 5-phosphate [endoplasmic reticulum]. Free diffusion, no gene assigned.
- D-ribulose 5-phosphate(2-) [cytosol] ⇌ D-ribulose 5-phosphate(2-) [endoplasmic reticulum]. Free diffusion, no gene assigned.
- UDPglucose [cytosol] ⇌ UDPglucose [endoplasmic reticulum]. Postulated transport reaction, no gene assigned.
- UDPglucose [cytosol] + UMP(2-) [endoplasmic reticulum] ⇌ UDPglucose [endoplasmic reticulum] + UMP(2-) [cytosol]. UDP-Glc endoplasmic reticulum transport via CMP antiport, no gene assigned.
- UDP-alpha-D-glucuronate(3-) [endoplasmic reticulum] + UMP(2-) [cytosol] ⇌ UDP-alpha-D-glucuronate(3-) [cytosol] + UMP(2-) [endoplasmic reticulum]. UDPGlcA endoplasmic reticulum transport via UMP antiport, encoded by 100751278.
- UDP-alpha-D-glucuronate(3-) [cytosol] ⇌ UDP-alpha-D-glucuronate(3-) [endoplasmic reticulum]. Utilized transport, no gene assigned.
- UDP-N-acetyl-alpha-D-glucosamine(2-) [cytosol] + UMP(2-) [endoplasmic reticulum] → UDP-N-acetyl-alpha-D-glucosamine(2-) [endoplasmic reticulum] + UMP(2-) [cytosol]. Drug/Metabolite Transporter (DMT) TCDB:2.A.7.12.7, no gene assigned.
- UMP(2-) [cytosol] ⇌ UMP(2-) [endoplasmic reticulum]. UMP transport (ER), no gene assigned.
- arachidonate [lysosome] → arachidonate [endoplasmic reticulum]. Transport reaction, no gene assigned.
- N-acetyl-D-mannosamine [endoplasmic reticulum] → N-acetyl-D-mannosamine [extracellular space]. Postulated transport reaction, no gene assigned.
- Cholate [cytosol] ⇌ Cholate [endoplasmic reticulum]. Active transport, no gene assigned.
- stearidonic acid C18:4, n-3 [lysosome] → stearidonic acid C18:4, n-3 [endoplasmic reticulum]. solute carrier family 27 (fatty acid transporter), member 5 TCDB:4.C.1.1.5 TCDB:4.C.1.1.8, no gene assigned.
- choloyl-CoA(4-) [endoplasmic reticulum] ⇌ choloyl-CoA(4-) [cytosol]. Postulated transport reaction, no gene assigned.
- chenodeoxycholate [cytosol] ⇌ chenodeoxycholate [endoplasmic reticulum]. Facilitated diffusion, no gene assigned.
- N-[(R)-pantothenoyl]-L-cysteinate [cytosol] ⇌ N-[(R)-pantothenoyl]-L-cysteinate [mitochondria]. Postulated transport reaction, no gene assigned.
- 3alpha,7alpha-Dihydroxy-5beta-cholestanate [cytosol] → 3alpha,7alpha-Dihydroxy-5beta-cholestanate [endoplasmic reticulum]. Transport reaction, no gene assigned.
- chenodeoxycholoyl-CoA(4-) [endoplasmic reticulum] ⇌ chenodeoxycholoyl-CoA(4-) [cytosol]. Transport reaction, no gene assigned.
- Hexadecenoate (n-C16:1) [lysosome] → Hexadecenoate (n-C16:1) [endoplasmic reticulum]. Vesicular transport, no gene assigned.
- linoleic coenzyme A; 9-cis,12-cis-Linoleic CoA [cytosol] ⇌ linoleic coenzyme A; 9-cis,12-cis-Linoleic CoA [endoplasmic reticulum]. Transport reaction, no gene assigned.
- 2-[(4R)-4-[(1S,2S,5R,7R,10R,11S,14R,15R)-2,15-dimethyl-5-(sulfonatooxy)tetracyclo[8.7.0.0^{2,7}.0^{11,15}]heptadecan-14-yl]pentanamido]ethane-1-sulfonate [cytosol] + ATP(4-) [cytosol] + H2O [cytosol] → 2-[(4R)-4-[(1S,2S,5R,7R,10R,11S,14R,15R)-2,15-dimethyl-5-(sulfonatooxy)tetracyclo[8.7.0.0^{2,7}.0^{11,15}]heptadecan-14-yl]pentanamido]ethane-1-sulfonate [extracellular space] + ADP(3-) [cytosol] + H+ [cytosol] + phosphate [cytosol]. ATP-binding Cassette (ABC) TCDB:3.A.1.208.8, no gene assigned.
- Gamma-linolenoyl-CoA(4-); (6Z,9Z,12Z)-Octadecatrienoyl CoA [cytosol] ⇌ Gamma-linolenoyl-CoA(4-); (6Z,9Z,12Z)-Octadecatrienoyl CoA [endoplasmic reticulum]. Utilized transport, no gene assigned.
- dihomo-gamma-linolenyl coenzyme A [cytosol] ⇌ dihomo-gamma-linolenyl coenzyme A [endoplasmic reticulum]. Utilized transport, no gene assigned.
- 13-cis-retinoyl glucuronide [endoplasmic reticulum] → 13-cis-retinoyl glucuronide [cytosol]. retinoyl glucuronide efflux (13-cis) from ER, no gene assigned.
- 13-cis-retinoyl glucuronide [cytosol] → 13-cis-retinoyl glucuronide [extracellular space]. retinoyl glucuronide efflux (13-cis), no gene assigned.
- retinoyl glucuronide; all-trans-Retinoyl-beta-glucuronide [endoplasmic reticulum] → retinoyl glucuronide; all-trans-Retinoyl-beta-glucuronide [cytosol]. retinoyl glucuronide efflux from ER, no gene assigned.
- all-trans-retinoate [cytosol] → all-trans-retinoate [endoplasmic reticulum]. retinoic acid transport in ER, no gene assigned.
- 13-cis-retinoate [cytosol] → 13-cis-retinoate [endoplasmic reticulum]. retinoic acid transport in ER (13-cis), no gene assigned.
- (2S,3R)-2-azaniumyl-3-hydroxyoctadecyl phosphate [cytosol] ⇌ (2S,3R)-2-azaniumyl-3-hydroxyoctadecyl phosphate [endoplasmic reticulum]. sph1p intracellular transport, no gene assigned.
- sphinganine(1+) [endoplasmic reticulum] ⇌ sphinganine(1+) [cytosol]. sphinganine intracellular transport, no gene assigned.
- sphingosine(1+) [cytosol] ⇌ sphingosine(1+) [endoplasmic reticulum]. sphingosine intracellular transport, no gene assigned.
- sphingosine 1-phosphate(1-) [cytosol] ⇌ sphingosine 1-phosphate(1-) [endoplasmic reticulum]. sphingosine-1-phosphate transport, no gene assigned.
- testosterone 3-glucosiduronic acid [cytosol] ⇌ testosterone 3-glucosiduronic acid [endoplasmic reticulum]. glucuronidated compound transport, no gene assigned.
- testosterone [endoplasmic reticulum] ⇌ testosterone [cytosol]. testosterone intracellular transport, no gene assigned.
- thromboxane A2(1-) [cytosol] ⇌ thromboxane A2(1-) [endoplasmic reticulum]. thromboxane A2 intracellular transport, no gene assigned.
- 7alpha,12alpha-Dihydroxycholest-4-en-3-one [cytosol] ⇌ 7alpha,12alpha-Dihydroxycholest-4-en-3-one [endoplasmic reticulum]. lipid, flip-flop intracellular transport, no gene assigned.
- (24S)-7alpha,24-dihydroxycholesterol [endoplasmic reticulum] ⇌ (24S)-7alpha,24-dihydroxycholesterol [cytosol]. 24 trihydroxy cholesterol transport, no gene assigned.
- 7alpha,25-dihydroxycholesterol [endoplasmic reticulum] ⇌ 7alpha,25-dihydroxycholesterol [cytosol]. 25 trihydroxy cholesterol transport, no gene assigned.
- 7alpha,26-dihydroxycholesterol [endoplasmic reticulum] ⇌ 7alpha,26-dihydroxycholesterol [cytosol]. 27 trihydroxy cholesterol transport, no gene assigned.